Zeatin biosynthesis in Escherichia coli B171
Subsystem of AGORA2 Escherichia coli B171, a genome-scale metabolic model of Escherichia coli B171, version 2.01. It holds 3 reactions and 3 genes.

reaction | equation | compartment | EC | gene rule | PMID
2-Isopentenyl-diphosphate:ATP delta2-isopentenyltransferase | ATP + Dimethylallyl diphosphate + H+ ⇌ Isopentenyladenosine-5-triphosphate + Diphosphate | cytosol | - | ECB171_RS25615 or WP_000764733.1 | -
O-Acetyl-L-serine acetate-lyase (adding N6-substituted adenine) | O-Acetyl-L-serine + trans-Zeatin ⇌ Acetate + H+ + Lupinate | cytosol | - | WP_001168044.1 | -
2-Isopentenyl-diphosphate:ADP delta2-isopentenyltransferase | ADP + Dimethylallyl diphosphate + H+ ⇌ Isopnetenyladenosine-5-diphosphate + Diphosphate | cytosol | - | WP_000764733.1 or ECB171_RS25615 | -